Cardiolipin Biosynthesis CL(13:0/i-15:0/i-21:0/i-24:0) (SMP0272400)

Organism: Mus musculus
Category: Metabolite Pathway / Metabolic

Summary
Cardiolipin (CL) is an important component of the inner mitochondrial membrane where it constitutes about 20% of the total lipid composition. It is essential for the optimal function of numerous enzymes that are involved in mitochondrial energy metabolism (Wikipedia). Cardiolipin biosynthesis occurs mainly in the mitochondria, but there also exists an alternative synthesis route for CDP-diacylglycerol that takes place in the endoplasmic reticulum. This second route may supplement this pathway. All membrane-localized enzymes are coloured dark green in the image. First, dihydroxyacetone phosphate (or glycerone phosphate) from glycolysis is used by the cytosolic enzyme glycerol-3-phosphate dehydrogenase [NAD(+)] to synthesize sn-glycerol 3-phosphate. Second, the mitochondrial outer membrane enzyme glycerol-3-phosphate acyltransferase esterifies an acyl-group to the sn-1 position of sn-glycerol 3-phosphate to form 1-acyl-sn-glycerol 3-phosphate (lysophosphatidic acid or LPA). Third, the enzyme 1-acyl-sn-glycerol-3-phosphate acyltransferase converts LPA into phosphatidic acid (PA or 1,2-diacyl-sn-glycerol 3-phosphate) by esterifying an acyl-group to the sn-2 position of the glycerol backbone. PA is then transferred to the inner mitochondrial membrane to continue cardiolipin synthesis. Fourth, magnesium-dependent phosphatidate cytidylyltransferase catalyzes the conversion of PA into CDP-diacylglycerol. Fifth, CDP-diacylglycerol--glycerol-3-phosphate 3-phosphatidyltransferase synthesizes phosphatidylglycerophosphate (PGP). Sixth, phosphatidylglycerophosphatase and protein-tyrosine phosphatase dephosphorylates PGP to form phosphatidylglycerol (PG). Last, cardiolipin synthase catalyzes the synthesis of cardiolipin by transferring a phosphatidyl group from a second CDP-diacylglycerol to PG. It requires a divalent metal cation cofactor.

References
PMID 3027100, PMID 3755721, PMID 3015943, PMID 1721057, PMID 16682971, PMID 16141072